Tryptophan metabolism - Pseudoalteromonas sp. SM9913
KEGG pathway psm00380
Organism: Pseudoalteromonas sp. SM9913 (Prokaryotes > Bacteria > other Gammaproteobacteria > Pseudoalteromonas)
Genes are placed on KEGG's reference pathway by orthology. The organism may not use every step.
Class: Metabolism > Amino acid metabolism

Reactions:
- 3-Hydroxy-L-kynurenine => 3-Hydroxyanthranilate. 3-Hydroxy-L-kynurenine + H2O <=> 3-Hydroxyanthranilate + L-Alanine (R02668, EC 3.7.1.3). Catalysed by kynureninase: PSM_A0569, PSM_A0057.
- 3-Hydroxyanthranilate => Cinnavalininate. 2 3-Hydroxyanthranilate + 4 Oxygen <=> Cinnavalininate + 2 Superoxide + 2 Hydrogen peroxide + 2 H+ (R02670, EC 1.11.1.21, 1.11.1.6). Catalysed by catalase: PSM_A0558, PSM_B0566; catalase-peroxidase: PSM_A2502, PSM_B0093.
- (Indol-3-yl)acetamide => Indole-3-acetate. (Indol-3-yl)acetamide + H2O <=> Indole-3-acetate + Ammonia (R03096, EC 3.5.1.4). Catalysed by amidase: PSM_B0486.
- L-Formylkynurenine => Formylanthranilate. L-Formylkynurenine + H2O <=> Formylanthranilate + L-Alanine (R03936, EC 3.7.1.3). Catalysed by kynureninase: PSM_A0569, PSM_A0057.
- L-Kynurenine => Anthranilate. L-Kynurenine + H2O <=> Anthranilate + L-Alanine (R00987, EC 3.7.1.3). Catalysed by kynureninase: PSM_A0569, PSM_A0057.
- 3-Hydroxykynurenamine => 4,8-Dihydroxyquinoline. 3-Hydroxykynurenamine + Oxygen <=> 4,8-Dihydroxyquinoline + Ammonia + Hydrogen peroxide (R04907, EC 1.4.3.4). Catalysed by monoamine oxidase: PSM_A1719.
- 2-Oxoadipate => Glutaryl-CoA. 2-Oxoadipate + CoA + NAD+ <=> Glutaryl-CoA + CO2 + NADH + H+ (R01933, EC 1.2.1.-). Catalysed by dihydrolipoyl dehydrogenase: lpd (PSM_A2702), PSM_A2304; 2-oxoglutarate dehydrogenase E2 component (dihydrolipoamide succinyltransferase): sucB (PSM_A1618).
- Crotonoyl-CoA => (S)-3-Hydroxybutanoyl-CoA. (S)-3-Hydroxybutanoyl-CoA <=> Crotonoyl-CoA + H2O (R03026, EC 4.2.1.17). Catalysed by 3-hydroxyacyl-CoA dehydrogenase / enoyl-CoA hydratase / 3-hydroxybutyryl-CoA epimerase: fadJ (PSM_A1037); 3-hydroxyacyl-CoA dehydrogenase / enoyl-CoA hydratase / 3-hydroxybutyryl-CoA epimerase / enoyl-CoA isomerase: fadB (PSM_A0012).
- (S)-3-Hydroxybutanoyl-CoA => Acetoacetyl-CoA. (S)-3-Hydroxybutanoyl-CoA + NAD+ <=> Acetoacetyl-CoA + NADH + H+ (R01975, EC 1.1.1.35). Catalysed by 3-hydroxyacyl-CoA dehydrogenase / enoyl-CoA hydratase / 3-hydroxybutyryl-CoA epimerase: fadJ; 3-hydroxyacyl-CoA dehydrogenase / enoyl-CoA hydratase / 3-hydroxybutyryl-CoA epimerase / enoyl-CoA isomerase: fadB.
- Acetoacetyl-CoA => Acetyl-CoA. 2 Acetyl-CoA <=> CoA + Acetoacetyl-CoA (R00238, EC 2.3.1.9). Catalysed by acetyl-CoA C-acetyltransferase: PSM_A1499, PSM_A1564.
- 5-Hydroxykynurenamine => 4,6-Dihydroxyquinoline. 5-Hydroxykynurenamine + H2O + Oxygen <=> 4,6-Dihydroxyquinoline + Ammonia + Hydrogen peroxide + H2O (R04908, EC 1.4.3.4). Catalysed by monoamine oxidase: PSM_A1719.
- Serotonin => 5-Hydroxyindoleacetaldehyde. Serotonin + H2O + Oxygen <=> 5-Hydroxyindoleacetaldehyde + Ammonia + Hydrogen peroxide (R02908, EC 1.4.3.4). Catalysed by monoamine oxidase: PSM_A1719.
- Tryptamine => Indole-3-acetaldehyde. Tryptamine + H2O + Oxygen <=> Indole-3-acetaldehyde + Ammonia + Hydrogen peroxide (R02173, EC 1.4.3.4). Catalysed by monoamine oxidase: PSM_A1719.
